Cardiolipin Biosynthesis CL(16:0/22:5(4Z,7Z,10Z,13Z,16Z)/18:1(11Z)/22:5(4Z,7Z,10Z,13Z,16Z)) (SMP0092830, PW093851)

Organism: Rattus norvegicus
Category: Metabolic

Description
Cardiolipin (CL) is an important component of the inner mitochondrial membrane where it constitutes about 20% of the total lipid composition. It is essential for the optimal function of numerous enzymes that are involved in mitochondrial energy metabolism (Wikipedia). Cardiolipin biosynthesis occurs mainly in the mitochondria, but there also exists an alternative synthesis route for CDP-diacylglycerol that takes place in the endoplasmic reticulum. This second route may supplement this pathway. All membrane-localized enzymes are coloured dark green in the image. First, dihydroxyacetone phosphate (or glycerone phosphate) from glycolysis is used by the cytosolic enzyme glycerol-3-phosphate dehydrogenase [NAD(+)] to synthesize sn-glycerol 3-phosphate. Second, the mitochondrial outer membrane enzyme glycerol-3-phosphate acyltransferase esterifies an acyl-group to the sn-1 position of sn-glycerol 3-phosphate to form 1-acyl-sn-glycerol 3-phosphate (lysophosphatidic acid or LPA). Third, the enzyme 1-acyl-sn-glycerol-3-phosphate acyltransferase converts LPA into phosphatidic acid (PA or 1,2-diacyl-sn-glycerol 3-phosphate) by esterifying an acyl-group to the sn-2 position of the glycerol backbone. PA is then transferred to the inner mitochondrial membrane to continue cardiolipin synthesis. Fourth, magnesium-dependent phosphatidate cytidylyltransferase catalyzes the conversion of PA into CDP-diacylglycerol. Fifth, CDP-diacylglycerol--glycerol-3-phosphate 3-phosphatidyltransferase synthesizes phosphatidylglycerophosphate (PGP). Sixth, phosphatidylglycerophosphatase and protein-tyrosine phosphatase dephosphorylates PGP to form phosphatidylglycerol (PG). Last, cardiolipin synthase catalyzes the synthesis of cardiolipin by transferring a phosphatidyl group from a second CDP-diacylglycerol to PG. It requires a divalent metal cation cofactor.

Reactions
1. NADH + Dihydroxyacetone phosphate + Hydrogen Ion => NAD + Glycerol 3-phosphate; enzyme: Glycerol-3-phosphate dehydrogenase [NAD(+)], cytoplasmic (Gpd1l)
2. Palmityl-CoA + Glycerol 3-phosphate => Coenzyme A + LPA(16:0/0:0); enzyme: Glycerol-3-phosphate acyltransferase 2, mitochondrial (Gpat2)
3. Osbondoyl-CoA + LPA(16:0/0:0) => Coenzyme A + PA(16:0/22:5(4Z,7Z,10Z,13Z,16Z)); enzyme: 1-acylglycerol-3-phosphate O-acyltransferase 1
4. Transport: PA(16:0/22:5(4Z,7Z,10Z,13Z,16Z)) [Mitochondrial Outer Membrane] => PA(16:0/22:5(4Z,7Z,10Z,13Z,16Z)) [Mitochondrial Inner Membrane]
5. PA(16:0/22:5(4Z,7Z,10Z,13Z,16Z)) + Cytidine triphosphate => CDP-DG(16:0/22:5(4Z,7Z,10Z,13Z,16Z)) + Pyrophosphate; enzyme: Phosphatidate cytidylyltransferase (Cds2); EC 2.7.7.41
6. CDP-DG(16:0/22:5(4Z,7Z,10Z,13Z,16Z)) + Glycerol 3-phosphate => Cytidine monophosphate + PGP(16:0/22:5(4Z,7Z,10Z,13Z,16Z)); enzyme: CDP-diacylglycerol--glycerol-3-phosphate 3-phosphatidyltransferase (Pgs1); EC 2.7.8.5
7. Water + PGP(16:0/22:5(4Z,7Z,10Z,13Z,16Z)) => PG(16:0/22:5(4Z,7Z,10Z,13Z,16Z)) + Phosphate; enzyme: Phosphatidylglycerophosphatase and protein-tyrosine phosphatase 1 (Ptpmt1)
8. CDP-DG(18:1(11Z)/22:5(4Z,7Z,10Z,13Z,16Z)) + PG(16:0/22:5(4Z,7Z,10Z,13Z,16Z)) => Cytidine monophosphate + CL(16:0/22:5(4Z,7Z,10Z,13Z,16Z)/18:1(11Z)/22:5(4Z,7Z,10Z,13Z,16Z)); enzyme: Cardiolipin synthase (CMP-forming) (Crls1)

Linked pathways
Glycolysis via Dihydroxyacetone phosphate

Proteins
Phosphatidate cytidylyltransferase (Cds2, G3V8W2); Phosphatidylglycerophosphatase and protein-tyrosine phosphatase 1 (Ptpmt1, G3V7B6); CDP-diacylglycerol--glycerol-3-phosphate 3-phosphatidyltransferase (Pgs1, D4A5W8); Cardiolipin synthase (CMP-forming) (Crls1, Q5U2V5); Glycerol-3-phosphate dehydrogenase [NAD(+)] (Gpd1l, D3ZAP9); Glycerol-3-phosphate acyltransferase 2, mitochondrial (Gpat2, D3ZI76); 1-acylglycerol-3-phosphate O-acyltransferase 1

Metabolites
CDP-DG(16:0/22:5(4Z,7Z,10Z,13Z,16Z)); CDP-DG(18:1(11Z)/22:5(4Z,7Z,10Z,13Z,16Z)); CL(16:0/22:5(4Z,7Z,10Z,13Z,16Z)/18:1(11Z)/22:5(4Z,7Z,10Z,13Z,16Z)); Coenzyme A; Cytidine monophosphate; Cytidine triphosphate; Dihydroxyacetone phosphate; Glycerol 3-phosphate; Hydrogen Ion; LPA(16:0/0:0); NAD; NADH; Osbondoyl-CoA; PA(16:0/22:5(4Z,7Z,10Z,13Z,16Z)); PG(16:0/22:5(4Z,7Z,10Z,13Z,16Z)); PGP(16:0/22:5(4Z,7Z,10Z,13Z,16Z)); Palmityl-CoA; Phosphate; Pyrophosphate; Water